AGORA2 Bifidobacterium breve MCC 0121: Histidine metabolism
Organism: Bifidobacterium breve MCC 0121
10 reactions and 10 genes.

1. ATP phosphoribosyltransferase, EC 2.4.2.17
   ATP + 5-Phospho-alpha-D-ribose 1-diphosphate → Diphosphate + 1-(5-Phosphoribosyl)-ATP  (cytosol)
   Genes: BBM0121_RS04750

2. phosphoribosyl-ATP pyrophosphatase, EC 3.6.1.31
   H2O + 1-(5-Phosphoribosyl)-ATP → H+ + Diphosphate + 1-(5-Phosphoribosyl)-AMP  (cytosol)
   Genes: BBM0121_RS09375 and BBM0121_RS04755

3. phosphoribosyl-AMP cyclohydrolase, EC 3.5.4.19
   H2O + 1-(5-Phosphoribosyl)-AMP → 1-(5-Phosphoribosyl)-5-[(5-phosphoribosylamino)methylideneamino]imidazole-4-carboxamide  (cytosol)
   Genes: BBM0121_RS04755 and BBM0121_RS09375

4. 1-(5-phosphoribosyl)-5-[(5-phosphoribosylamino)methylideneamino)imidazole-4-carboxamide isomerase, EC 5.3.1.16
   1-(5-Phosphoribosyl)-5-[(5-phosphoribosylamino)methylideneamino]imidazole-4-carboxamide ⇌ 5-[(5-phospho-1-deoxyribulos-1-ylamino)methylideneamino]-1-(5-phosphoribosyl)imidazole-4-carboxamide  (cytosol)
   Genes: BBM0121_RS07230

5. Imidazole-glycerol-3-phosphate synthase, EC 2.4.2.-
   L-glutamine + 5-[(5-phospho-1-deoxyribulos-1-ylamino)methylideneamino]-1-(5-phosphoribosyl)imidazole-4-carboxamide → 5-Amino-1-(5-Phospho-D-ribosyl)imidazole-4-carboxamide + D-erythro-1-(Imidazol-4-yl)glycerol 3-phosphate + L-glutamate + H+  (cytosol)
   Genes: BBM0121_RS07235 and BBM0121_RS09380

6. imidazoleglycerol-phosphate dehydratase, EC 4.2.1.19
   D-erythro-1-(Imidazol-4-yl)glycerol 3-phosphate → H2O + 3-(Imidazol-4-yl)-2-oxopropyl phosphate  (cytosol)
   Genes: BBM0121_RS07245

7. Histidinol-phosphate aminotransferase (EC 2.6.1.9)
   2-Oxoglutarate + L-Histidinol phosphate ⇌ L-glutamate + 3-(Imidazol-4-yl)-2-oxopropyl phosphate  (cytosol)
   Genes: unknown gene and BBM0121_RS07250

8. L-histidinol:NAD+ oxidoreductase
   L-Histidinol + NAD+ ⇌ H+ + L-Histidinal + NADH  (cytosol)
   Genes: BBM0121_RS07255

9. L-histidinal:NAD+ oxidoreductase
   H2O + L-Histidinal + NAD+ → 2 H+ + L-histidine + NADH  (cytosol)
   Genes: BBM0121_RS07255

10. Imidazole Acetaldeyde Dehydrogenase, EC 1.2.1.3
   H2O + imidazole-4-acetaldehyde + NAD+ → 2 H+ + imidazol-4-ylacetate + NADH  (cytosol)
   Genes: BBM0121_RS07870